Pathway: Metabolic pathways - Mucilaginibacter gotjawali (part 3 of 6)
KEGG pathway mgot01100
Organism: Mucilaginibacter gotjawali (Prokaryotes > Bacteria > Bacteroidota > Mucilaginibacter)
Derived from the reference map by orthology, which does not show that the pathway is active here.

Lysine biosynthesis, succinyl-DAP pathway, aspartate => lysine (module M00016, partly present)
6) N-Succinyl-2-L-amino-6-oxoheptanedioate <=> N-Succinyl-LL-2,6-diaminoheptanedioate. N-Succinyl-LL-2,6-diaminoheptanedioate + 2-Oxoglutarate <=> N-Succinyl-2-L-amino-6-oxoheptanedioate + L-Glutamate (R04475, EC 2.6.1.17). Catalysed by acetylornithine/N-succinyldiaminopimelate aminotransferase: argD (MgSA37_02914).
7) N-Succinyl-LL-2,6-diaminoheptanedioate <=> LL-2,6-Diaminoheptanedioate. Reaction R02734. No gene is listed for this step.
8) LL-2,6-Diaminoheptanedioate <=> meso-2,6-Diaminoheptanedioate (R02735, EC 5.1.1.7). Catalysed by diaminopimelate epimerase: dapF (MgSA37_03656).
9) meso-2,6-Diaminoheptanedioate <=> L-Lysine. meso-2,6-Diaminoheptanedioate <=> L-Lysine + CO2 (R00451, EC 4.1.1.20). Catalysed by diaminopimelate decarboxylase: lysA_1 (MgSA37_01745).

C5 isoprenoid biosynthesis, non-mevalonate pathway (module M00096, partly present)
1) D-Glyceraldehyde 3-phosphate + Pyruvate <=> 1-Deoxy-D-xylulose 5-phosphate. Pyruvate + D-Glyceraldehyde 3-phosphate <=> 1-Deoxy-D-xylulose 5-phosphate + CO2 (R05636, EC 2.2.1.7). Catalysed by 1-deoxy-D-xylulose-5-phosphate synthase: dxs_1 (MgSA37_04348).
2) 1-Deoxy-D-xylulose 5-phosphate <=> 2-C-Methyl-D-erythritol 4-phosphate. 2-C-Methyl-D-erythritol 4-phosphate + NADP+ <=> 1-Deoxy-D-xylulose 5-phosphate + NADPH + H+ (R05688, EC 1.1.1.267). Catalysed by 1-deoxy-D-xylulose-5-phosphate reductoisomerase: dxr (MgSA37_02302).
3) 2-C-Methyl-D-erythritol 4-phosphate <=> 4-(Cytidine 5'-diphospho)-2-C-methyl-D-erythritol. 2-C-Methyl-D-erythritol 4-phosphate + CTP <=> 4-(Cytidine 5'-diphospho)-2-C-methyl-D-erythritol + Diphosphate (R05633, EC 2.7.7.60). Catalysed by 2-C-methyl-D-erythritol 4-phosphate cytidylyltransferase: ispD1 (MgSA37_03389).
4) 4-(Cytidine 5'-diphospho)-2-C-methyl-D-erythritol <=> 2-Phospho-4-(cytidine 5'-diphospho)-2-C-methyl-D-erythritol. 4-(Cytidine 5'-diphospho)-2-C-methyl-D-erythritol + ATP <=> 2-Phospho-4-(cytidine 5'-diphospho)-2-C-methyl-D-erythritol + ADP (R05634, EC 2.7.1.148). Catalysed by 4-diphosphocytidyl-2-C-methyl-D-erythritol kinase: ispE (MgSA37_03446).
5) 2-Phospho-4-(cytidine 5'-diphospho)-2-C-methyl-D-erythritol <=> 2-C-Methyl-D-erythritol 2,4-cyclodiphosphate. 2-Phospho-4-(cytidine 5'-diphospho)-2-C-methyl-D-erythritol <=> 2-C-Methyl-D-erythritol 2,4-cyclodiphosphate + CMP (R05637, EC 4.6.1.12). Catalysed by 2-C-methyl-D-erythritol 2,4-cyclodiphosphate synthase: ispF (MgSA37_04439).
6) 2-C-Methyl-D-erythritol 2,4-cyclodiphosphate <=> 1-Hydroxy-2-methyl-2-butenyl 4-diphosphate. Reaction R08689 or R10859. No gene is listed for this step.
7) 1-Hydroxy-2-methyl-2-butenyl 4-diphosphate <=> Isopentenyl diphosphate. 1-Hydroxy-2-methyl-2-butenyl 4-diphosphate + 2 Reduced ferredoxin + 2 H+ <=> Isopentenyl diphosphate + 2 Oxidized ferredoxin + H2O (R05884, EC 1.17.7.4). Catalysed by 4-hydroxy-3-methylbut-2-en-1-yl diphosphate reductase: ispH (MgSA37_00523).
8) Isopentenyl diphosphate <=> Dimethylallyl diphosphate (R01123, EC 5.3.3.2). Catalysed by isopentenyl-diphosphate Delta-isomerase: idi_1 (MgSA37_01905), idi_2 (MgSA37_03232).

Reductive pentose phosphate cycle (Calvin cycle) (module M00165, partly present)
1) CO2 + D-Ribulose 1,5-bisphosphate <=> 3-Phospho-D-glycerate. Reaction R00024. No gene is listed for this step.
2) 3-Phospho-D-glycerate <=> 3-Phospho-D-glyceroyl phosphate. Reaction R01512. No gene is listed for this step.
3) 3-Phospho-D-glyceroyl phosphate <=> D-Glyceraldehyde 3-phosphate. Reaction R01061 (gap_1, gapA), as in step 6 of module M00001.
4) D-Glyceraldehyde 3-phosphate <=> Glycerone phosphate. Reaction R01015 (tpiA), as in step 5 of module M00001.
5) D-Glyceraldehyde 3-phosphate + Glycerone phosphate <=> D-Fructose 1,6-bisphosphate. Reaction R01068 (fda, fbaA), as in step 4 of module M00001.
6) D-Fructose 1,6-bisphosphate <=> D-Fructose 6-phosphate. Reaction R00762 (fbp), as in step 8 of module M00003.
7) D-Fructose 6-phosphate + D-Glyceraldehyde 3-phosphate <=> D-Erythrose 4-phosphate + D-Xylulose 5-phosphate. Reaction R01067. No gene is listed for this step.
8) D-Erythrose 4-phosphate + Glycerone phosphate <=> Sedoheptulose 1,7-bisphosphate. Sedoheptulose 1,7-bisphosphate <=> Glycerone phosphate + D-Erythrose 4-phosphate (R01829, EC 4.1.2.13). Catalysed by fructose-bisphosphate aldolase, class I: fda; fructose-bisphosphate aldolase, class II: fbaA.
9) From the product of step 7: D-Erythrose 4-phosphate + D-Fructose 6-phosphate <=> Sedoheptulose 7-phosphate + D-Glyceraldehyde 3-phosphate. Reaction R08575. No gene is listed for this step.
10) From the product of step 8: Sedoheptulose 1,7-bisphosphate <=> Sedoheptulose 7-phosphate. Reaction R01845. No gene is listed for this step.
11) Sedoheptulose 7-phosphate + D-Glyceraldehyde 3-phosphate <=> D-Ribose 5-phosphate + D-Xylulose 5-phosphate. Reaction R01641. No gene is listed for this step.
12) D-Ribose 5-phosphate <=> D-Ribulose 5-phosphate (R01056, EC 5.3.1.6). Catalysed by ribose 5-phosphate isomerase A: rpiA (MgSA37_00582); ribose 5-phosphate isomerase B: rpiB (MgSA37_00316).
13) From the product of step 11: D-Xylulose 5-phosphate <=> D-Ribulose 5-phosphate. D-Ribulose 5-phosphate <=> D-Xylulose 5-phosphate (R01529, EC 5.1.3.1). Catalysed by ribulose-phosphate 3-epimerase: rpe (MgSA37_03007).
14) D-Ribulose 5-phosphate <=> D-Ribulose 1,5-bisphosphate. Reaction R01523. No gene is listed for this step.

De novo pyrimidine biosynthesis, glutamine (+ PRPP) => UMP (module M00051, partly present)
1) L-Glutamine <=> Carbamoyl phosphate. 2 ATP + L-Glutamine + HCO3- + H2O <=> 2 ADP + Orthophosphate + L-Glutamate + Carbamoyl phosphate (R00575, EC 6.3.5.5). Catalysed by carbamoyl-phosphate synthase small subunit: carA (MgSA37_04091).
2) Carbamoyl phosphate <=> N-Carbamoyl-L-aspartate. Carbamoyl phosphate + L-Aspartate <=> Orthophosphate + N-Carbamoyl-L-aspartate (R01397, EC 2.1.3.2). Catalysed by aspartate carbamoyltransferase catalytic subunit: pyrB (MgSA37_01504).
3) N-Carbamoyl-L-aspartate <=> (S)-Dihydroorotate. (S)-Dihydroorotate + H2O <=> N-Carbamoyl-L-aspartate (R01993, EC 3.5.2.3). Catalysed by dihydroorotase: allB (MgSA37_01770), pyrC (MgSA37_02296).
4) (S)-Dihydroorotate <=> Orotate. (S)-Dihydroorotate + Quinone <=> Orotate + Hydroquinone (R01868, EC 1.3.5.2). Catalysed by dihydroorotate dehydrogenase: pyrD (MgSA37_03529).
5) Orotate + 5-Phospho-alpha-D-ribose 1-diphosphate <=> Orotidine 5'-phosphate. Orotidine 5'-phosphate + Diphosphate <=> Orotate + 5-Phospho-alpha-D-ribose 1-diphosphate (R01870, EC 2.4.2.10). Catalysed by orotate phosphoribosyltransferase: pyrE (MgSA37_03199).
6) Orotidine 5'-phosphate <=> UMP. Orotidine 5'-phosphate <=> UMP + CO2 (R00965, EC 4.1.1.23). Catalysed by orotidine-5'-phosphate decarboxylase: MgSA37_03409.

Arginine biosynthesis, glutamate => acetylcitrulline => arginine (module M00845, partly present)
1) L-Glutamate <=> N-Acetyl-L-glutamate. Reaction R00259. No gene is listed for this step.
2) N-Acetyl-L-glutamate <=> N-Acetyl-L-glutamate 5-phosphate. ATP + N-Acetyl-L-glutamate <=> ADP + N-Acetyl-L-glutamate 5-phosphate (R02649, EC 2.7.2.8). Catalysed by acetylglutamate kinase: argB (MgSA37_02908).
3) N-Acetyl-L-glutamate 5-phosphate <=> N-Acetyl-L-glutamate 5-semialdehyde. N-Acetyl-L-glutamate 5-semialdehyde + Orthophosphate + NADP+ <=> N-Acetyl-L-glutamate 5-phosphate + NADPH + H+ (R03443, EC 1.2.1.38). Catalysed by N-acetyl-gamma-glutamyl-phosphate reductase: argC (MgSA37_02916).
4) N-Acetyl-L-glutamate 5-semialdehyde <=> N-Acetylornithine. N-Acetylornithine + 2-Oxoglutarate <=> N-Acetyl-L-glutamate 5-semialdehyde + L-Glutamate (R02283, EC 2.6.1.11). Catalysed by acetylornithine/N-succinyldiaminopimelate aminotransferase: argD.
5) N-Acetylornithine + Carbamoyl phosphate <=> N-Acetyl-L-citrulline. Reaction R07245. No gene is listed for this step.
6) N-Acetyl-L-citrulline <=> L-Citrulline. N-Acetyl-L-citrulline + H2O <=> Acetate + L-Citrulline (R09107, EC 3.5.1.16). Catalysed by acetylornithine deacetylase: dapE_2 (MgSA37_03998).
7) L-Citrulline + L-Aspartate <=> N-(L-Arginino)succinate. ATP + L-Citrulline + L-Aspartate <=> AMP + Diphosphate + N-(L-Arginino)succinate (R01954, EC 6.3.4.5). Catalysed by argininosuccinate synthase: argG (MgSA37_02917).
8) N-(L-Arginino)succinate <=> L-Arginine + Fumarate. N-(L-Arginino)succinate <=> Fumarate + L-Arginine (R01086, EC 4.3.2.1). Catalysed by argininosuccinate lyase: argH (MgSA37_03997).

PreQ1 biosynthesis, GTP => 7-Aminomethyl-7-deazaguanine (module M00988, partly present)
1) GTP <=> Formamidopyrimidine nucleoside triphosphate. Reaction R00428 (folE_1, folE_2), as in step 1 of module M00126.
2) Formamidopyrimidine nucleoside triphosphate <=> 2,5-Diaminopyrimidine nucleoside triphosphate. Reaction R05046 (folE_1, folE_2), as in step 2 of module M00126.
3) 2,5-Diaminopyrimidine nucleoside triphosphate <=> 2,5-Diamino-6-(5'-triphosphoryl-3',4'-trihydroxy-2'-oxopentyl)-amino-4-oxopyrimidine. Reaction R05048 (folE_1, folE_2), as in step 3 of module M00126.
4) 2,5-Diamino-6-(5'-triphosphoryl-3',4'-trihydroxy-2'-oxopentyl)-amino-4-oxopyrimidine <=> 7,8-Dihydroneopterin 3'-triphosphate. Reaction R04639 (folE_1, folE_2), as in step 4 of module M00126.
5) 7,8-Dihydroneopterin 3'-triphosphate <=> 6-Carboxy-5,6,7,8-tetrahydropterin. 7,8-Dihydroneopterin 3'-triphosphate + H2O <=> 6-Carboxy-5,6,7,8-tetrahydropterin + Acetaldehyde + Triphosphate (R09959, EC 4.1.2.50). Catalysed by 6-pyruvoyltetrahydropterin/6-carboxytetrahydropterin synthase: MgSA37_00266.
6) 6-Carboxy-5,6,7,8-tetrahydropterin <=> 7-Carboxy-7-carbaguanine. 6-Carboxy-5,6,7,8-tetrahydropterin <=> 7-Carboxy-7-carbaguanine + Ammonia (R10002, EC 4.3.99.3). Catalysed by 7-carboxy-7-deazaguanine synthase: queE (MgSA37_02967).
7) 7-Carboxy-7-carbaguanine <=> 7-Cyano-7-carbaguanine. Reaction R09978. No gene is listed for this step.
8) 7-Cyano-7-carbaguanine <=> 7-Aminomethyl-7-carbaguanine. Reaction R07605. No gene is listed for this step.

Shikimate pathway, phosphoenolpyruvate + erythrose-4P => chorismate (module M00022, partly present)
1) Phosphoenolpyruvate + D-Erythrose 4-phosphate <=> 2-Dehydro-3-deoxy-D-arabino-heptonate 7-phosphate. Reaction R01826. No gene is listed for this step.
2) 2-Dehydro-3-deoxy-D-arabino-heptonate 7-phosphate <=> 3-Dehydroquinate. 2-Dehydro-3-deoxy-D-arabino-heptonate 7-phosphate <=> 3-Dehydroquinate + Orthophosphate (R03083, EC 4.2.3.4). Catalysed by 3-dehydroquinate synthase: aroB (MgSA37_01927).
3) 3-Dehydroquinate <=> 3-Dehydroshikimate. 3-Dehydroquinate <=> 3-Dehydroshikimate + H2O (R03084, EC 4.2.1.10). Catalysed by 3-dehydroquinate dehydratase II: aroQ (MgSA37_02758).
4) 3-Dehydroshikimate <=> Shikimate. Reaction R02413. No gene is listed for this step.
5) Shikimate <=> Shikimate 3-phosphate. ATP + Shikimate <=> ADP + Shikimate 3-phosphate (R02412, EC 2.7.1.71). Catalysed by shikimate kinase: aroK (MgSA37_01458).
6) Shikimate 3-phosphate <=> 5-O-(1-Carboxyvinyl)-3-phosphoshikimate. Phosphoenolpyruvate + Shikimate 3-phosphate <=> Orthophosphate + 5-O-(1-Carboxyvinyl)-3-phosphoshikimate (R03460, EC 2.5.1.19). Catalysed by 3-phosphoshikimate 1-carboxyvinyltransferase: aroA (MgSA37_01941).
7) 5-O-(1-Carboxyvinyl)-3-phosphoshikimate <=> Chorismate. 5-O-(1-Carboxyvinyl)-3-phosphoshikimate <=> Chorismate + Orthophosphate (R01714, EC 4.2.3.5). Catalysed by chorismate synthase: aroC (MgSA37_01942).

Pyrimidine deoxyribonucleotide biosynthesis, UDP => dTTP (module M00938, partly present)
1) UDP <=> dUDP. Reaction R02018 (nrdA, nrdB), as in step 7 of module M00053.
2) dUDP <=> dUTP. Reaction R02331 (ndk), as in step 8 of module M00053.
3) dUTP <=> dUMP. dUTP + H2O <=> dUMP + Diphosphate (R02100, EC 3.6.1.23). Catalysed by dUTP diphosphatase: dut (MgSA37_04339).
4) dUMP <=> dTMP. Reaction R02101 or R06613. No gene is listed for this step.
5) dTMP <=> dTDP. ATP + dTMP <=> ADP + dTDP (R02094, EC 2.7.4.9). Catalysed by dTMP kinase: tmk (MgSA37_03171).
6) dTDP <=> dTTP. ATP + dTDP <=> ADP + dTTP (R02093, EC 2.7.4.6). Catalysed by nucleoside-diphosphate kinase: ndk.

Menaquinone biosynthesis, futalosine pathway (module M00930, partly present)
1) Chorismate <=> 3-[(1-Carboxyvinyl)oxy]benzoate. Chorismate <=> 3-[(1-Carboxyvinyl)oxy]benzoate + H2O (R10666, EC 4.2.1.151). Catalysed by chorismate dehydratase: mqnA (MgSA37_02946).
2) 3-[(1-Carboxyvinyl)oxy]benzoate <=> 6-Amino-6-deoxyfutalosine. S-Adenosyl-L-methionine + 3-[(1-Carboxyvinyl)oxy]benzoate + H2O <=> 6-Amino-6-deoxyfutalosine + L-Methionine + HCO3- (R10667, EC 2.5.1.120). Catalysed by aminodeoxyfutalosine synthase: mqnE_2 (MgSA37_02948).
3) 6-Amino-6-deoxyfutalosine <=> Futalosine. 6-Amino-6-deoxyfutalosine + H2O <=> Futalosine + Ammonia (R10695, EC 3.5.4.40). Catalysed by aminodeoxyfutalosine deaminase: MgSA37_04342.
4) Futalosine <=> Dehypoxanthine futalosine. Reaction R08587. No gene is listed for this step.
5) Dehypoxanthine futalosine <=> Cyclic dehypoxanthine futalosine. Dehypoxanthine futalosine + S-Adenosyl-L-methionine <=> Cyclic dehypoxanthine futalosine + 5'-Deoxyadenosine + L-Methionine (R08588, EC 1.21.98.1). Catalysed by cyclic dehypoxanthinyl futalosine synthase: mqnE_1 (MgSA37_02114).
6) Cyclic dehypoxanthine futalosine <=> 1,4-Dihydroxy-6-naphthoate. Cyclic dehypoxanthine futalosine <=> 1,4-Dihydroxy-6-naphthoate + Glycerone (R08589, EC 4.1.99.29). Catalysed by 5,8-dihydroxy-2-naphthoate synthase: mqnD (MgSA37_00267).

Guanine ribonucleotide biosynthesis, IMP => GDP,GTP (module M00050, partly present)
1) IMP <=> Xanthosine 5'-phosphate. IMP + NAD+ + H2O <=> Xanthosine 5'-phosphate + NADH + H+ (R01130, EC 1.1.1.205). Catalysed by IMP dehydrogenase: guaB (MgSA37_03179).
2) Xanthosine 5'-phosphate <=> GMP. ATP + Xanthosine 5'-phosphate + Ammonia <=> AMP + Diphosphate + GMP (R01230, EC 6.3.5.2). Catalysed by GMP synthase (glutamine-hydrolysing): guaA (MgSA37_04176). Alternatively: ATP + Xanthosine 5'-phosphate + L-Glutamine + H2O <=> AMP + Diphosphate + GMP + L-Glutamate (R01231, EC 6.3.5.2). Catalysed by GMP synthase (glutamine-hydrolysing): guaA.
3) GMP <=> GDP. Reaction R00332. No gene is listed for this step.
4) GDP <=> GTP. ATP + GDP <=> ADP + GTP (R00330, EC 2.7.4.6). Catalysed by nucleoside-diphosphate kinase: ndk.

Glucuronate degradation, glucuronate => pyruvate + glyceraldehyde-3P (module M00061, partly present)
1) D-Glucuronate <=> D-Fructuronate (R01482, EC 5.3.1.12). Catalysed by glucuronate isomerase: uxaC (MgSA37_02046).
2) D-Fructuronate <=> D-Mannonate. Reaction R02454. No gene is listed for this step.
3) D-Mannonate <=> 2-Dehydro-3-deoxy-D-gluconate. D-Mannonate <=> 2-Dehydro-3-deoxy-D-gluconate + H2O (R05606, EC 4.2.1.8). Catalysed by mannonate dehydratase: uxuA (MgSA37_03500).
4) 2-Dehydro-3-deoxy-D-gluconate <=> 2-Dehydro-3-deoxy-6-phospho-D-gluconate. ATP + 2-Dehydro-3-deoxy-D-gluconate <=> ADP + 2-Dehydro-3-deoxy-6-phospho-D-gluconate (R01541, EC 2.7.1.45). Catalysed by 2-dehydro-3-deoxygluconokinase: kdgK_1 (MgSA37_02045).
5) 2-Dehydro-3-deoxy-6-phospho-D-gluconate <=> Pyruvate + D-Glyceraldehyde 3-phosphate. 2-Dehydro-3-deoxy-6-phospho-D-gluconate <=> D-Glyceraldehyde 3-phosphate + Pyruvate (R05605, EC 4.1.2.14). Catalysed by 2-dehydro-3-deoxyphosphogluconate aldolase / (4S)-4-hydroxy-2-oxoglutarate aldolase: dgoA (MgSA37_01761), kdgA (MgSA37_02044).

Tyrosine degradation, tyrosine => homogentisate (module M00044, partly present)
1) L-Tyrosine <=> 3-(4-Hydroxyphenyl)pyruvate. L-Tyrosine + 2-Oxoglutarate <=> 3-(4-Hydroxyphenyl)pyruvate + L-Glutamate (R00734, EC 2.6.1.1, 2.6.1.9). Catalysed by aspartate aminotransferase: aspC (MgSA37_02276), MgSA37_02620; histidinol-phosphate aminotransferase: hisC.
2) 3-(4-Hydroxyphenyl)pyruvate <=> Homogentisate. 3-(4-Hydroxyphenyl)pyruvate + Oxygen <=> Homogentisate + CO2 (R02521, EC 1.13.11.27). Catalysed by 4-hydroxyphenylpyruvate dioxygenase: hpd (MgSA37_01417).
3) Homogentisate <=> 4-Maleylacetoacetate. Homogentisate + Oxygen <=> 4-Maleylacetoacetate (R02519, EC 1.13.11.5). Catalysed by homogentisate 1,2-dioxygenase: hmgA (MgSA37_01416).
4) 4-Maleylacetoacetate <=> 4-Fumarylacetoacetate. Reaction R03181. No gene is listed for this step.
5) 4-Fumarylacetoacetate <=> Acetoacetate + Fumarate. Acetoacetate + Fumarate <=> 4-Fumarylacetoacetate + H2O (R01364, EC 3.7.1.2). Catalysed by fumarylacetoacetate (FAA) hydrolase: MgSA37_01415.

Galacturonate degradation, bacteria, galacturonate => pyruvate + glyceraldehyde-3P (module M00631, partly present)
1) D-Galacturonate <=> D-Tagaturonate (R01983, EC 5.3.1.12). Catalysed by glucuronate isomerase: uxaC.
2) D-Tagaturonate <=> D-Altronate. Reaction R02555. No gene is listed for this step.
3) D-Altronate <=> 2-Dehydro-3-deoxy-D-gluconate. D-Altronate <=> 2-Dehydro-3-deoxy-D-gluconate + H2O (R01540, EC 4.2.1.7). Catalysed by altronate hydrolase: uxaA (MgSA37_00797).
4) 2-Dehydro-3-deoxy-D-gluconate <=> 2-Dehydro-3-deoxy-6-phospho-D-gluconate. Reaction R01541 (kdgK_1), as in step 4 of module M00061.
5) 2-Dehydro-3-deoxy-6-phospho-D-gluconate <=> Pyruvate + D-Glyceraldehyde 3-phosphate. Reaction R05605 (dgoA, kdgA), as in step 5 of module M00061.

Molybdenum cofactor biosynthesis, GTP => molybdenum cofactor (module M00880, partly present)
1) GTP <=> (8S)-3',8-Cyclo-7,8-dihydroguanosine 5'-triphosphate. GTP + S-Adenosyl-L-methionine + Reduced acceptor <=> (8S)-3',8-Cyclo-7,8-dihydroguanosine 5'-triphosphate + 5'-Deoxyadenosine + L-Methionine + Acceptor (R09394, EC 4.1.99.22). Catalysed by GTP 3',8-cyclase: moaA (MgSA37_02328).
2) (8S)-3',8-Cyclo-7,8-dihydroguanosine 5'-triphosphate <=> Precursor Z. (8S)-3',8-Cyclo-7,8-dihydroguanosine 5'-triphosphate + H2O <=> Precursor Z + Diphosphate (R11372, EC 4.6.1.17). Catalysed by cyclic pyranopterin monophosphate synthase: moaC (MgSA37_02330).
3) Precursor Z <=> Molybdopterin. Precursor Z + 2 Thiocarboxy-[sulfur-carrier protein] <=> Molybdopterin + 2 Sulfur-carrier protein (R09395, EC 2.8.1.12). Catalysed by molybdopterin synthase catalytic subunit: moaE1 (MgSA37_02334).
4) Molybdopterin <=> Adenylated molybdopterin. Reaction R09726. No gene is listed for this step.
5) Adenylated molybdopterin <=> Molybdoenzyme molybdenum cofactor. Adenylated molybdopterin + Molybdate <=> Molybdoenzyme molybdenum cofactor + AMP + H2O (R09735, EC 2.10.1.1). Catalysed by molybdopterin molybdotransferase: moeA (MgSA37_02329).

Phenylalanine biosynthesis, chorismate => phenylpyruvate => phenylalanine (module M00024, partly present)
1) Chorismate <=> Prephenate (R01715, EC 5.4.99.5). Catalysed by chorismate mutase: MgSA37_04069; chorismate mutase: aroF (MgSA37_01940).
2) Prephenate <=> Phenylpyruvate. Prephenate <=> Phenylpyruvate + H2O + CO2 (R01373, EC 4.2.1.51). Catalysed by prephenate dehydratase: pheA (MgSA37_01939).
3) Phenylpyruvate <=> L-Phenylalanine. L-Phenylalanine + 2-Oxoglutarate <=> Phenylpyruvate + L-Glutamate (R00694, EC 2.6.1.1, 2.6.1.9). Catalysed by aspartate aminotransferase: aspC, MgSA37_02620; histidinol-phosphate aminotransferase: hisC.

Coenzyme M biosynthesis (module M00358, partly present)
1) Phosphoenolpyruvate <=> (2R)-O-Phospho-3-sulfolactate. (2R)-O-Phospho-3-sulfolactate <=> Sulfite + Phosphoenolpyruvate (R07476, EC 4.4.1.19). Catalysed by phosphosulfolactate synthase: yitD (MgSA37_00444).
2) (2R)-O-Phospho-3-sulfolactate <=> (2R)-3-Sulfolactate. (2R)-O-Phospho-3-sulfolactate + H2O <=> (2R)-3-Sulfolactate + Orthophosphate (R05789, EC 3.1.3.71). Catalysed by 2-phosphosulfolactate phosphatase: comB (MgSA37_01398).
3) (2R)-3-Sulfolactate <=> 3-Sulfopyruvate. (2R)-3-Sulfolactate + NAD+ <=> 3-Sulfopyruvate + NADH + H+ (R07136, EC 1.1.1.37). Catalysed by malate dehydrogenase: mdh.
4) 3-Sulfopyruvate <=> Sulfoacetaldehyde. Reaction R05774. No gene is listed for this step.
5) Sulfoacetaldehyde <=> Coenzyme M. Reaction R09153. No gene is listed for this step.

Adenine ribonucleotide biosynthesis, IMP => ADP,ATP (module M00049, partly present)
1) IMP <=> N6-(1,2-Dicarboxyethyl)-AMP. GTP + IMP + L-Aspartate <=> GDP + Orthophosphate + N6-(1,2-Dicarboxyethyl)-AMP (R01135, EC 6.3.4.4). Catalysed by adenylosuccinate synthase: purA (MgSA37_01326).
2) N6-(1,2-Dicarboxyethyl)-AMP <=> AMP. N6-(1,2-Dicarboxyethyl)-AMP <=> Fumarate + AMP (R01083, EC 4.3.2.2). Catalysed by adenylosuccinate lyase: purB.
3) AMP => ADP. Reaction R00127 or R00333. No gene is listed for this step.
4) ADP <=> ATP. ATP + NDP <=> ADP + Nucleoside triphosphate (R00331, EC 2.7.4.6). Catalysed by nucleoside-diphosphate kinase: ndk.

ADP-LDmanHep biosynthesis, sedoheptulose-7P => ADP-LDmanHep (module M00064, partly present)
1) Sedoheptulose 7-phosphate <=> D-glycero-beta-D-manno-Heptose 7-phosphate (R05645, EC 5.3.1.28). Catalysed by D-sedoheptulose 7-phosphate isomerase: gmhA1 (MgSA37_03424).
2) D-glycero-beta-D-manno-Heptose 7-phosphate <=> D-glycero-beta-D-manno-Heptose 1,7-bisphosphate. Reaction R05646. No gene is listed for this step.
3) D-glycero-beta-D-manno-Heptose 1,7-bisphosphate <=> D-glycero-beta-D-manno-Heptose 1-phosphate. D-glycero-beta-D-manno-Heptose 1,7-bisphosphate + H2O <=> D-glycero-beta-D-manno-Heptose 1-phosphate + Orthophosphate (R05647, EC 3.1.3.82). Catalysed by D-glycero-D-manno-heptose 1,7-bisphosphate phosphatase: gmhB (MgSA37_02410).
4) D-glycero-beta-D-manno-Heptose 1-phosphate <=> ADP-D-glycero-beta-D-manno-heptose. ATP + D-glycero-beta-D-manno-Heptose 1-phosphate <=> Diphosphate + ADP-D-glycero-beta-D-manno-heptose (R05644, EC 2.7.7.70). Catalysed by D-glycero-beta-D-manno-heptose 1-phosphate adenylyltransferase: hldE (MgSA37_03425).
5) ADP-D-glycero-beta-D-manno-heptose <=> ADP-L-glycero-beta-D-manno-heptose. Reaction R05176. No gene is listed for this step.

C1-unit interconversion, prokaryotes (module M00140, partly present)
1) Tetrahydrofolate <=> 5,10-Methylenetetrahydrofolate. 5,10-Methylenetetrahydrofolate + Glycine + H2O <=> Tetrahydrofolate + L-Serine (R00945, EC 2.1.2.1). Catalysed by glycine hydroxymethyltransferase: glyA (MgSA37_04346).
2) 5,10-Methylenetetrahydrofolate <=> 5,10-Methenyltetrahydrofolate. 5,10-Methylenetetrahydrofolate + NADP+ <=> 5,10-Methenyltetrahydrofolate + NADPH (R01220, EC 1.5.1.5). Catalysed by methylenetetrahydrofolate dehydrogenase (NADP+) / methenyltetrahydrofolate cyclohydrolase: folD (MgSA37_03001).
3) 5,10-Methenyltetrahydrofolate <=> 10-Formyltetrahydrofolate. 5,10-Methenyltetrahydrofolate + H2O <=> 10-Formyltetrahydrofolate + H+ (R01655, EC 3.5.4.9). Catalysed by methylenetetrahydrofolate dehydrogenase (NADP+) / methenyltetrahydrofolate cyclohydrolase: folD.
4) 10-Formyltetrahydrofolate <=> Tetrahydrofolate. Reaction R00943. No gene is listed for this step.

Galactose degradation, Leloir pathway, galactose => alpha-D-glucose-1P (module M00632, partly present)
1) D-Galactose <=> alpha-D-Galactose (R10619, EC 5.1.3.3). Catalysed by aldose 1-epimerase: mro_1 (MgSA37_02324), mro_2 (MgSA37_03490).
2) alpha-D-Galactose <=> alpha-D-Galactose 1-phosphate. ATP + alpha-D-Galactose <=> ADP + alpha-D-Galactose 1-phosphate (R01092, EC 2.7.1.6). Catalysed by galactokinase: galK (MgSA37_01857).
3) alpha-D-Galactose 1-phosphate + UDP-glucose <=> UDP-alpha-D-galactose + D-Glucose 1-phosphate. Reaction R00955. No gene is listed for this step.
4) UDP-alpha-D-galactose <=> UDP-glucose. UDP-glucose <=> UDP-alpha-D-galactose (R00291, EC 5.1.3.2). Catalysed by UDP-glucose 4-epimerase: lnpD (MgSA37_00528), galE (MgSA37_03741).

Hydroxyproline degradation, trans-4-hydroxy-L-proline => 2-oxoglutarate (module M00948, partly present)
1) Hydroxyproline <=> cis-4-Hydroxy-D-proline (R03296, EC 5.1.1.8). Catalysed by 4-hydroxyproline epimerase: MgSA37_00737.
2) cis-4-Hydroxy-D-proline <=> 1-Pyrroline-4-hydroxy-2-carboxylate. Reaction R11428. No gene is listed for this step.
3) 1-Pyrroline-4-hydroxy-2-carboxylate <=> 2,5-Dioxopentanoate. 1-Pyrroline-4-hydroxy-2-carboxylate + H2O <=> 2,5-Dioxopentanoate + Ammonia (R02280, EC 3.5.4.22). Catalysed by 1-pyrroline-4-hydroxy-2-carboxylate deaminase: dapAL (MgSA37_00735).
4) 2,5-Dioxopentanoate <=> 2-Oxoglutarate. 2,5-Dioxopentanoate + NADP+ + H2O <=> 2-Oxoglutarate + NADPH + H+ (R00264, EC 1.2.1.26). Catalysed by 2,5-dioxopentanoate dehydrogenase: MgSA37_00736.

Guanine ribonucleotide degradation, GMP => Urate (module M00959, partly present)
1) GMP <=> Guanosine. GMP + H2O <=> Guanosine + Orthophosphate (R01227, EC 3.1.3.5). Catalysed by 5'-nucleotidase: yfkN (MgSA37_02025); 5'-nucleotidase: nagD_1 (MgSA37_01898).
2) Guanosine <=> Guanine. Guanosine + Orthophosphate <=> Guanine + alpha-D-Ribose 1-phosphate (R02147, EC 2.4.2.1). Catalysed by purine-nucleoside phosphorylase: punA (MgSA37_04139); purine/pyrimidine-nucleoside phosphorylase: MgSA37_04170.
3) Guanine <=> Xanthine. Guanine + H2O <=> Xanthine + Ammonia (R01676, EC 3.5.4.3). Catalysed by guanine deaminase: guaD (MgSA37_03539).
4) Xanthine <=> Urate. Reaction R02103 or R02107. No gene is listed for this step.

Serine biosynthesis, glycerate-3P => serine (module M00020, partly present)
1) 3-Phospho-D-glycerate <=> 3-Phosphonooxypyruvate. 3-Phospho-D-glycerate + NAD+ <=> 3-Phosphonooxypyruvate + NADH + H+ (R01513, EC 1.1.1.95). Catalysed by D-3-phosphoglycerate dehydrogenase / 2-oxoglutarate reductase: serA_1 (MgSA37_00392), serA_2 (MgSA37_03005).
2) 3-Phosphonooxypyruvate <=> O-Phospho-L-serine. O-Phospho-L-serine + 2-Oxoglutarate <=> 3-Phosphonooxypyruvate + L-Glutamate (R04173, EC 2.6.1.52). Catalysed by phosphoserine aminotransferase: serC_1 (MgSA37_02253), serC_2 (MgSA37_03006).
3) O-Phospho-L-serine <=> L-Serine. Reaction R00582. No gene is listed for this step.

Assimilatory nitrate reduction, nitrate => ammonia (module M00531, partly present)
1) Nitrate <=> Nitrite. Nitrite + H2O + 2 Oxidized ferredoxin <=> Nitrate + 2 Reduced ferredoxin (R00791, EC 1.7.7.2). Catalysed by ferredoxin-nitrate reductase: narB (MgSA37_03911).
2) Nitrite <=> Ammonia. Ammonia + 3 NAD+ + 2 H2O <=> Nitrite + 3 NADH + 3 H+ (R00787, EC 1.7.1.15). Catalysed by nitrite reductase (NADH) large subunit: nasD (MgSA37_03906); nitrite reductase (NADH) small subunit: nirD (MgSA37_03907).

Phosphatidylethanolamine (PE) biosynthesis, PA => PS => PE (module M00093, partly present)
1) Phosphatidate <=> CDP-diacylglycerol. CTP + Phosphatidate <=> Diphosphate + CDP-diacylglycerol (R01799, EC 2.7.7.41). Catalysed by phosphatidate cytidylyltransferase: cdsA_1 (MgSA37_02453).
2) CDP-diacylglycerol <=> Phosphatidylserine. CDP-diacylglycerol + L-Serine <=> CMP + Phosphatidylserine (R01800, EC 2.7.8.8). Catalysed by CDP-diacylglycerol---serine O-phosphatidyltransferase: MgSA37_03411.
3) Phosphatidylserine <=> Phosphatidylethanolamine. Reaction R02055. No gene is listed for this step.

Ceramide biosynthesis (module M00094, partly present)
1) Palmitoyl-CoA + L-Serine <=> 3-Dehydrosphinganine. Palmitoyl-CoA + L-Serine <=> 3-Dehydrosphinganine + CoA + CO2 (R01281, EC 2.3.1.50). Catalysed by serine palmitoyltransferase: bioF_1.
2) 3-Dehydrosphinganine <=> Sphinganine. Reaction R02978. No gene is listed for this step.
3) Sphinganine <=> Dihydroceramide. Reaction R06517. No gene is listed for this step.
4) Dihydroceramide <=> N-Acylsphingosine. Dihydroceramide + 2 Ferrocytochrome b5 + Oxygen + 2 H+ <=> N-Acylsphingosine + 2 Ferricytochrome b5 + 2 H2O (R06519, EC 1.14.19.17). Catalysed by sphingolipid 4-desaturase/C4-monooxygenase: desA (MgSA37_00742).

Glycogen degradation, glycogen => glucose-6P (module M00855, partly present)
1) Starch <=> D-Glucose 1-phosphate. Starch + Orthophosphate <=> Amylose + D-Glucose 1-phosphate (R02111, EC 2.4.1.1). Catalysed by glycogen phosphorylase: MgSA37_02455.
2) D-Glucose 1-phosphate <=> D-Glucose 6-phosphate (R08639, EC 5.4.2.2). Catalysed by phosphoglucomutase: pgcA (MgSA37_01690).

GDP-DDmanHep biosynthesis, sedoheptulose-7P => GDP-DDmanHep (module M01028, partly present)
1) Sedoheptulose 7-phosphate <=> D-glycero-alpha-D-manno-Heptose 7-phosphate (R09769, EC 5.3.1.28). Catalysed by D-sedoheptulose 7-phosphate isomerase: gmhA1.
2) D-glycero-alpha-D-manno-Heptose 7-phosphate <=> D-glycero-alpha-D-manno-Heptose 1,7-bisphosphate. Reaction R09770. No gene is listed for this step.
3) D-glycero-alpha-D-manno-Heptose 1,7-bisphosphate <=> D-glycero-alpha-D-manno-Heptose 1-phosphate. D-glycero-alpha-D-manno-Heptose 1,7-bisphosphate + H2O <=> D-glycero-alpha-D-manno-Heptose 1-phosphate + Orthophosphate (R09771, EC 3.1.3.83). Catalysed by D-glycero-D-manno-heptose 1,7-bisphosphate phosphatase: gmhB.
4) D-glycero-alpha-D-manno-Heptose 1-phosphate <=> GDP-D-glycero-alpha-D-manno-heptose. Reaction R09772. No gene is listed for this step.

Zeaxanthin biosynthesis, lycopene => beta-carotene => zeaxanthin (module M01045, partly present)
1) Lycopene <=> gamma-Carotene. Reaction R05341. No gene is listed for this step.
2) gamma-Carotene <=> beta-Carotene. Reaction R03824. No gene is listed for this step.
3) beta-Carotene => beta-Cryptoxanthin. beta-Carotene + 2 Reduced ferredoxin + H+ + Oxygen <=> beta-Cryptoxanthin + 2 Oxidized ferredoxin + H2O (R07558, EC 1.14.15.24). Catalysed by beta-carotene 3-hydroxylase: MgSA37_01906.
4) beta-Cryptoxanthin => Zeaxanthin. beta-Cryptoxanthin + 2 Reduced ferredoxin + H+ + Oxygen <=> Zeaxanthin + 2 Oxidized ferredoxin + H2O (R07559, EC 1.14.15.24). Catalysed by beta-carotene 3-hydroxylase: MgSA37_01906.

Further reactions
  (S)-3-Hydroxyhexadecanoyl-CoA <=> 3-Oxopalmitoyl-CoA. (S)-3-Hydroxyhexadecanoyl-CoA + NAD+ <=> 3-Oxopalmitoyl-CoA + NADH + H+ (R04737, EC 1.1.1.35). Catalysed by 3-hydroxyacyl-CoA dehydrogenase: fadN (MgSA37_03932).
  3-Oxopalmitoyl-CoA <=> Tetradecanoyl-CoA + Acetyl-CoA. Tetradecanoyl-CoA + Acetyl-CoA <=> CoA + 3-Oxopalmitoyl-CoA (R03991, EC 2.3.1.16). Catalysed by acetyl-CoA acyltransferase: fadA (MgSA37_03933).
  (S)-3-Hydroxytetradecanoyl-CoA <=> 3-Oxotetradecanoyl-CoA. (S)-3-Hydroxytetradecanoyl-CoA + NAD+ <=> 3-Oxotetradecanoyl-CoA + NADH (R04739, EC 1.1.1.35). Catalysed by 3-hydroxyacyl-CoA dehydrogenase: fadN.
  3-Oxotetradecanoyl-CoA <=> Lauroyl-CoA + Acetyl-CoA. Lauroyl-CoA + Acetyl-CoA <=> CoA + 3-Oxotetradecanoyl-CoA (R03858, EC 2.3.1.16). Catalysed by acetyl-CoA acyltransferase: fadA.
  (S)-3-Hydroxydodecanoyl-CoA <=> 3-Oxododecanoyl-CoA. (S)-3-Hydroxydodecanoyl-CoA + NAD+ <=> 3-Oxododecanoyl-CoA + NADH + H+ (R04741, EC 1.1.1.35). Catalysed by 3-hydroxyacyl-CoA dehydrogenase: fadN.
  3-Oxododecanoyl-CoA <=> Decanoyl-CoA + Acetyl-CoA. Decanoyl-CoA + Acetyl-CoA <=> CoA + 3-Oxododecanoyl-CoA (R04742, EC 2.3.1.16). Catalysed by acetyl-CoA acyltransferase: fadA.
  (S)-Hydroxydecanoyl-CoA <=> 3-Oxodecanoyl-CoA. (S)-Hydroxydecanoyl-CoA + NAD+ <=> 3-Oxodecanoyl-CoA + NADH + H+ (R04743, EC 1.1.1.35). Catalysed by 3-hydroxyacyl-CoA dehydrogenase: fadN.
  3-Oxodecanoyl-CoA <=> Octanoyl-CoA + Acetyl-CoA. Octanoyl-CoA + Acetyl-CoA <=> CoA + 3-Oxodecanoyl-CoA (R03778, EC 2.3.1.16). Catalysed by acetyl-CoA acyltransferase: fadA.
  (S)-3-Hydroxyoctanoyl-CoA <=> 3-Oxooctanoyl-CoA. (S)-3-Hydroxyoctanoyl-CoA + NAD+ <=> 3-Oxooctanoyl-CoA + NADH + H+ (R04745, EC 1.1.1.35). Catalysed by 3-hydroxyacyl-CoA dehydrogenase: fadN.
  3-Oxooctanoyl-CoA <=> Hexanoyl-CoA + Acetyl-CoA. Hexanoyl-CoA + Acetyl-CoA <=> CoA + 3-Oxooctanoyl-CoA (R04747, EC 2.3.1.16). Catalysed by acetyl-CoA acyltransferase: fadA.
  (S)-Hydroxyhexanoyl-CoA <=> 3-Oxohexanoyl-CoA. (S)-Hydroxyhexanoyl-CoA + NAD+ <=> 3-Oxohexanoyl-CoA + NADH + H+ (R04748, EC 1.1.1.35). Catalysed by 3-hydroxyacyl-CoA dehydrogenase: fadN.
  3-Oxohexanoyl-CoA <=> Butanoyl-CoA + Acetyl-CoA. Acetyl-CoA + Butanoyl-CoA <=> CoA + 3-Oxohexanoyl-CoA (R01177, EC 2.3.1.16, 2.3.1.9). Catalysed by acetyl-CoA C-acetyltransferase: thlA (MgSA37_02447); acetyl-CoA acyltransferase: fadA.
  (S)-3-Hydroxybutanoyl-CoA <=> Acetoacetyl-CoA. (S)-3-Hydroxybutanoyl-CoA + NAD+ <=> Acetoacetyl-CoA + NADH + H+ (R01975, EC 1.1.1.35). Catalysed by 3-hydroxyacyl-CoA dehydrogenase: fadN.
  Acetoacetyl-CoA <=> Acetyl-CoA. 2 Acetyl-CoA <=> CoA + Acetoacetyl-CoA (R00238, EC 2.3.1.16, 2.3.1.9). Catalysed by acetyl-CoA C-acetyltransferase: thlA; acetyl-CoA acyltransferase: fadA.
  Delta7-Avenasterol <=> 5-Dehydroavenasterol. Delta7-Avenasterol + 2 Ferrocytochrome b5 + Oxygen + 2 H+ <=> 5-Dehydroavenasterol + 2 Ferricytochrome b5 + 2 H2O (R07486, EC 1.14.19.20). Catalysed by Delta7-sterol 5-desaturase: MgSA37_00138, MgSA37_02250.
  Episterol <=> 5-Dehydroepisterol. Episterol + 2 Ferrocytochrome b5 + Oxygen + 2 H+ <=> 5-Dehydroepisterol + 2 Ferricytochrome b5 + 2 H2O (R07491, EC 1.14.19.20). Catalysed by Delta7-sterol 5-desaturase: MgSA37_00138, MgSA37_02250.
  3-Oxopropanoate <=> 3-Hydroxypropanoate. 3-Hydroxypropanoate + NADP+ <=> 3-Oxopropanoate + NADPH + H+ (R09289, EC 1.1.1.-). Catalysed by 3-hydroxy acid dehydrogenase / malonic semialdehyde reductase: ydfG_1 (MgSA37_01286).
  Propanoyl-CoA <=> (S)-Methylmalonyl-CoA. ATP + Propanoyl-CoA + HCO3- <=> ADP + Orthophosphate + (S)-Methylmalonyl-CoA (R01859, EC 6.4.1.3). Catalysed by propionyl-CoA carboxylase beta subunit: accD5_1 (MgSA37_01067).
  (S)-Methylmalonyl-CoA <=> (R)-Methylmalonyl-CoA. (R)-Methylmalonyl-CoA <=> (S)-Methylmalonyl-CoA (R02765, EC 5.1.99.1). Catalysed by methylmalonyl-CoA/ethylmalonyl-CoA epimerase: MgSA37_02099.
  (R)-Methylmalonyl-CoA <=> Succinyl-CoA (R00833, EC 5.4.99.2). Catalysed by methylmalonyl-CoA mutase, N-terminal domain: scpA_1 (MgSA37_00294).
  Lathosterol <=> 7-Dehydrocholesterol. Lathosterol + 2 Ferrocytochrome b5 + Oxygen + 2 H+ <=> 7-Dehydrocholesterol + 2 Ferricytochrome b5 + 2 H2O (R07215, EC 1.14.19.20). Catalysed by Delta7-sterol 5-desaturase: MgSA37_00138, MgSA37_02250.
  Catechol <=> 2-Hydroxymuconate semialdehyde. Catechol + Oxygen <=> 2-Hydroxymuconate semialdehyde (R00816, EC 1.13.11.2). Catalysed by catechol 2,3-dioxygenase: catE (MgSA37_01281).
